Odoribacter_splanchnicus_1651_6_DSM_20712 (TobyL98/RP2_gutFBA): Exchange/demand reaction
Organism: Odoribacter splanchnicus
98 reactions and 100 genes.

reaction | equation | compartment | EC | gene rule | PMID
DM_atp_c_: DM atp(c) | H2O + ATP => H+ + phosphate + ADP | cytosol | - | - | -
EX_pydam(e): exchange reaction for Pyridoxamine | Pyridoxamine <=> | extracellular space | - | 709991.5.peg.3274 | -
EX_pydx(e): exchange reaction for Pyridoxal | Pyridoxal <=> | extracellular space | - | 709991.5.peg.3274 | -
EX_pydxn(e): exchange reaction for Pyridoxine | Pyridoxine <=> | extracellular space | - | 709991.5.peg.3274 | -
dreplication: DNA replication | => DNA replication | cytosol | - | 709991.5.peg.730 and 709991.5.peg.792 and (709991.5.peg.2706 or 709991.5.peg.2775 or 709991.5.peg.1260 or 709991.5.peg.3535 or 709991.5.peg.3864 or 709991.5.peg.2138) and 709991.5.peg.671 and (709991.5.peg.786 or 709991.5.peg.3159) and 709991.5.peg.220 and 709991.5.peg.3041 and 709991.5.peg.1110 and 709991.5.peg.2662 and 709991.5.peg.1 and 709991.5.peg.1186 and 709991.5.peg.3312 and 709991.5.peg.1084 and 709991.5.peg.372 and 709991.5.peg.200 and 709991.5.peg.1109 | -
pbiosynthesis: Protein biosynthesis | => Protein biosynthesis | cytosol | - | 709991.5.peg.1780 and 709991.5.peg.2476 and 709991.5.peg.2475 and 709991.5.peg.2480 and 709991.5.peg.2490 and 709991.5.peg.737 and 709991.5.peg.3082 and 709991.5.peg.2478 and 709991.5.peg.2488 and 709991.5.peg.2489 and 709991.5.peg.3298 and 709991.5.peg.2866 and 709991.5.peg.410 and 709991.5.peg.138 and 709991.5.peg.868 and 709991.5.peg.439 and 709991.5.peg.2495 and 709991.5.peg.2484 and 709991.5.peg.2825 and 709991.5.peg.2874 and 709991.5.peg.2108 and 709991.5.peg.2468 and 709991.5.peg.2813 and 709991.5.peg.3044 and 709991.5.peg.51 and 709991.5.peg.2473 and 709991.5.peg.313 and 709991.5.peg.3042 and 709991.5.peg.2872 and 709991.5.peg.2487 and 709991.5.peg.2873 and 709991.5.peg.2100 and 709991.5.peg.412 and 709991.5.peg.437 and 709991.5.peg.2469 and 709991.5.peg.2491 and 709991.5.peg.1166 and 709991.5.peg.736 and 709991.5.peg.2483 and 709991.5.peg.2482 and 709991.5.peg.2653 and 709991.5.peg.2496 and 709991.5.peg.3510 and 709991.5.peg.2486 and 709991.5.peg.2481 and 709991.5.peg.2477 and 709991.5.peg.2474 and 709991.5.peg.1985 and 709991.5.peg.1995 and 709991.5.peg.2889 and 709991.5.peg.2000 and 709991.5.peg.2101 and 709991.5.peg.2479 and 709991.5.peg.267 and 709991.5.peg.2492 and 709991.5.peg.2485 and 709991.5.peg.2429 and 709991.5.peg.2467 and 709991.5.peg.738 and 709991.5.peg.2099 and 709991.5.peg.606 and 709991.5.peg.2493 and 709991.5.peg.2049 and 709991.5.peg.914 and 709991.5.peg.2558 and 709991.5.peg.2465 and 709991.5.peg.438 | -
rtranscription: RNA transcription | => RNA transcription | cytosol | - | 709991.5.peg.1487 and (709991.5.peg.1699 or 709991.5.peg.2226) and 709991.5.peg.2905 and 709991.5.peg.2466 and 709991.5.peg.455 and 709991.5.peg.2097 and 709991.5.peg.3163 and 709991.5.peg.2098 and 709991.5.peg.2032 | -
Boundary reactions, cytosol, leaves the system: 4-Hydroxy-benzyl alcohol; cardiolipin (tetraoctadecanoyl, n-C18:0); cardiolipin (14-methyl-hexadecanoyl, anteiso-C17); cardiolipin (15-methyl-hexadecanoyl, iso-C17); KDO(2)-lipid IV(A) with laurate; teichuronic acid (GlcA + GalNac, 45 repeating unit); Produced biomass.
Boundary reactions, cytosol, both ways: 4,5-dihydroxy-2,3-pentanedione.
Boundary reactions, extracellular space, both ways: 1,2-Diacyl-sn-glycerol (dioctadecanoyl, n-C18:0); 4-hydroxybenzoate; acetate; Adenosine; Adenosylcobalamin; L-arabinose; L-argininium(1+); L-asparagine; calcium(2+); Cob(I)alamin; L-cysteinylglycine; Citrate; Chloride; Co2+; Cu2+; L-cysteine; Cytidine; 2-deoxyadenosine; Deoxycytidine; Deoxyguanosine; Fe2+; Fe3+; Formate; D-glucose; L-glutamate(1-); Glycine; Glycerol; Glycerol 3-phosphate; proton; Hydrogen; Water; Hexadecanoate (n-C16:0); Indole; potassium; Lactose; L-leucine; L-lysinium(1+); D-Mannose; L-methionine; magnesium; Mn2+; Sodium; Nicotinate; octadecanoate (n-C18:0); Protoheme; hydrogenphosphate; L-proline; L-serine; Siroheme; sulfate; Spermidine; L-threonine; Thymidine; L-tryptophan; tetradecanoate (n-C14:0); Uridine; L-valine; Zinc.
Boundary reactions, extracellular space, leaves the system: 4-Aminobutanoate; Arabinotriose; butyrate; Cob(II)alamin; Cadmium; carbon dioxide; Dextrin; Deoxyinosine; Deoxyuridine; glycolaldehyde; glycine betaine; Hg2+; indole-3-acetate; Inosine; Isobutyrate, 2-Methylpropanoate; Isocaproate; Isovalerate, 3-Methylbutanoate; (R)-lactate; (S)-malate(2-); Ammonium; O2; Lead; propionate; Succinate; Urea.